alaninedegradationII(toD-lactate) in an organism or community that the file does not name
Subsystem of PlantCoreMetabolism v1.3.0 (cropsinsilico/ODE_FBA_Photosynthesis2021), a genome-scale metabolic model of an organism or community that the file does not name. It holds 4 reactions and 9 genes.

1. ALANINE-AMINOTRANSFERASE-RXN:Alanine aminotransferase (ALANINE_AMINOTRANSFERASE_RXN_x), EC 2.6.1.2
   2-KETOGLUTARATE + L-ALPHA-ALANINE <-> Pyruvate + L-Glutamate  (peroxisome)

2. ALANINE-AMINOTRANSFERASE-RXN:Alanine aminotransferase (ALANINE_AMINOTRANSFERASE_RXN_c), EC 2.6.1.2
   2-KETOGLUTARATE + L-ALPHA-ALANINE <-> Pyruvate + L-Glutamate  (cytoplasm)
   Genes: Glyma.02G038100 or Glyma.02G037600

3. ALANINE-AMINOTRANSFERASE-RXN:Alanine aminotransferase (ALANINE_AMINOTRANSFERASE_RXN_m), EC 2.6.1.2
   2-KETOGLUTARATE + L-ALPHA-ALANINE <-> L-Glutamate + Pyruvate  (mitochondrion)
   Genes: Glyma.07G045900

4. GLUTAMATE-DEHYDROGENASE-RXN:Glutamate dehydrogenase (GLUTAMATE_DEHYDROGENASE_RXN_m), EC 1.4.1.2
   L-Glutamate + NAD + H2O -> NH3 + NADH + 2-KETOGLUTARATE + H+  (mitochondrion)
   Genes: Glyma.16G153400 or Glyma.16G041200 or Glyma.01G204600 or Glyma.U016800 or Glyma.05G066200 or Glyma.17G148000